A KEGG organism pathway
Organism: Erwinia pyrifoliae Ep1/96 (Prokaryotes > Bacteria > Enterobacteria > Erwinia)
Derived from the reference map by orthology, which does not show that the pathway is active here.

Reactions:
- 1D-myo-Inositol 3-phosphate => myo-Inositol. 1D-myo-Inositol 3-phosphate + H2O <=> myo-Inositol + Orthophosphate (R01187, EC 3.1.3.25). Catalysed by myo-inositol-1(or 4)-monophosphatase: suhB (EpC_10260).
- 1-Phosphatidyl-D-myo-inositol => Inositol 1-phosphate. 1-Phosphatidyl-D-myo-inositol + H2O <=> Inositol 1-phosphate + 1,2-Diacyl-sn-glycerol (R03332, EC 4.6.1.13). Catalysed by 1-phosphatidylinositol phosphodiesterase: EpC_18250.
- Inositol 1-phosphate => myo-Inositol. Inositol 1-phosphate + H2O <=> myo-Inositol + Orthophosphate (R01185, EC 3.1.3.25). Catalysed by myo-inositol-1(or 4)-monophosphatase: suhB.
- myo-Inositol <=> 2,4,6/3,5-Pentahydroxycyclohexanone. myo-Inositol + NAD+ <=> 2,4,6/3,5-Pentahydroxycyclohexanone + NADH + H+ (R01183, EC 1.1.1.18). Catalysed by myo-inositol 2-dehydrogenase / D-chiro-inositol 1-dehydrogenase: iolG (EpC_34990).
- 2,4,6/3,5-Pentahydroxycyclohexanone <=> 3D-3,5/4-Trihydroxycyclohexane-1,2-dione. 2,4,6/3,5-Pentahydroxycyclohexanone <=> 3D-3,5/4-Trihydroxycyclohexane-1,2-dione + H2O (R02782, EC 4.2.1.44). Catalysed by inosose dehydratase: iolE (EpC_34970).
- 3D-3,5/4-Trihydroxycyclohexane-1,2-dione => 5-Deoxy-D-glucuronate. 3D-3,5/4-Trihydroxycyclohexane-1,2-dione + H2O <=> 5-Deoxy-D-glucuronate (R08603, EC 3.7.1.22). Catalysed by 3D-(3,5/4)-trihydroxycyclohexane-1,2-dione acylhydrolase (decyclizing): iolD (EpC_35000).
- 5-Deoxy-D-glucuronate <=> 2-Deoxy-5-keto-D-gluconic acid (R08503, EC 5.3.1.30). Catalysed by 5-deoxy-glucuronate isomerase: iolB (EpC_35030).
- 2-Deoxy-5-keto-D-gluconic acid => 2-Deoxy-5-keto-D-gluconic acid 6-phosphate. 2-Deoxy-5-keto-D-gluconic acid + ATP <=> 2-Deoxy-5-keto-D-gluconic acid 6-phosphate + ADP (R05661, EC 2.7.1.92). Catalysed by 5-dehydro-2-deoxygluconokinase: iolC (EpC_35010).
- 3-Oxopropanoate => Acetyl-CoA. 3-Oxopropanoate + CoA + NAD+ <=> Acetyl-CoA + CO2 + NADH + H+ (R00705, EC 1.2.1.18, 1.2.1.27). Catalysed by malonate-semialdehyde dehydrogenase (acetylating) / methylmalonate-semialdehyde dehydrogenase: EpC_35040.
- 3-Oxopropanoate => Acetyl-CoA. 3-Oxopropanoate + CoA + NADP+ <=> Acetyl-CoA + CO2 + NADPH + H+ (R00706, EC 1.2.1.18). Catalysed by malonate-semialdehyde dehydrogenase (acetylating) / methylmalonate-semialdehyde dehydrogenase: EpC_35040.
- Glycerone phosphate => D-Glyceraldehyde 3-phosphate. D-Glyceraldehyde 3-phosphate <=> Glycerone phosphate (R01015, EC 5.3.1.1). Catalysed by triosephosphate isomerase (TIM): tpiA (EpC_01260).
- myo-Inositol 4-phosphate => myo-Inositol. myo-Inositol 4-phosphate + H2O <=> myo-Inositol + Orthophosphate (R01186, EC 3.1.3.25). Catalysed by myo-inositol-1(or 4)-monophosphatase: suhB.
- 1D-chiro-Inositol <=> 1-Keto-D-chiro-inositol. 1D-chiro-Inositol + NAD+ <=> 1-Keto-D-chiro-inositol + NADH + H+ (R09951, EC 1.1.1.369). Catalysed by myo-inositol 2-dehydrogenase / D-chiro-inositol 1-dehydrogenase: iolG.

This pathway is Inositol phosphate metabolism - Erwinia pyrifoliae Ep1/96.
KEGG pathway epy00562
Class: Metabolism > Carbohydrate metabolism
